FSW8-bin-1 (celawson87/reverseEcology): Glutathione metabolism
Organism: an organism or community that the file does not name
4 reactions and 5 genes.
The model file names no subsystems; reactions are grouped by the subsystem or pathway that their identifiers have in BiGG, VMH, KEGG or MetaCyc, so a group may be only a fragment of its pathway.

1. L cysteinylglycine dipeptidase (rxn00650_c), EC 3.4.11.1, 3.4.11.2, 3.4.11.23
   H2O + Cys-Gly <=> Glycine + L-Cysteine  (cytosol)
   Genes: FSW8-bin-1_CDS_2374 or FSW8-bin-1_CDS_1904

2. gamma-L-Glutamyl-L-cysteine:glycine ligase (ADP-forming) (rxn00351_c), EC 6.3.2.3
   ATP + Glycine + gamma-Glutamylcysteine => ADP + Phosphate + GSH + H+  (cytosol)
   Genes: FSW8-bin-1_CDS_2502

3. Glutathione:hydrogen-peroxide oxidoreductase (rxn00205_c), EC 1.11.1.9
   H2O2 + 2 GSH => 2 H2O + Oxidized glutathione  (cytosol)
   Genes: FSW8-bin-1_CDS_2573 or FSW8-bin-1_CDS_2573

4. Thiosulfate:thiol sulfurtransferase (rxn06060_c), EC 2.8.1.3
   2 GSH + H2S2O3 <=> H+ + Sulfite + Oxidized glutathione + H2S  (cytosol)
   Genes: FSW8-bin-1_CDS_2581

Genes: FSW8-bin-1_CDS_2502, FSW8-bin-1_CDS_2374, FSW8-bin-1_CDS_1904, FSW8-bin-1_CDS_2573, FSW8-bin-1_CDS_2581